1852374.3 (emmamglass/ProbioticsAndWomensHealth): Thiamine metabolism
Organism: Ezakiella massiliensis
3 reactions and 4 genes.
The model file names no subsystems; reactions are grouped by the subsystem or pathway that their identifiers have in BiGG, VMH, KEGG or MetaCyc, so a group may be only a fragment of its pathway.
Identifiers like tphg:FUT81_01570 are KEGG genes, often of other species, which seem to stand in for this genome's matching genes.

- Thiamine phosphate + H2O → Thiamin + Phosphate + H+ in the cytosol. Rxnqt-4191.D (EC 3.1.3.-, 3.1.3.100, 3.1.3.2), encoded by tphg:FUT81_01570 or pbq:C3V37_02005 or psuu:Psuf_007680.
- ATP + Thiamin ⇌ AMP + TPP + H+ in the cytosol. Thiamine Pyrophosphokinase (EC 2.7.6.2), encoded by hor:Hore_10040.
- TPP + H2O ⇌ Phosphate + H+ + Thiamine phosphate in the cytosol. Thiamin Diphosphate Phosphohydrolase (EC 3.6.1.15), encoded by pbq:C3V37_02005 or psuu:Psuf_007680.